One subsystem of bin_006 (David-Lee86/min-com-choc), a genome-scale metabolic model of an organism or community that the file does not name: 4 reactions and 5 genes.

reaction | equation | compartment | EC | gene rule | PMID
5'-deoxyadenosine nuclosidase | 5'-deoxyadenosine + H2O → 5-deoxy-D-ribose + adenine | cytosol | - | bin_006_contig64_381302_382048_- | -
RXN-21317 | ATP + 5-deoxy-D-ribose → ADP + 5-deoxy-α-D-ribose 1-phosphate + H+ | cytosol | - | (bin_006_contig46_35365_36390_-) or (bin_006_contig46_35192_35347_-) | -
RXN-21315 | 5-deoxy-α-D-ribose 1-phosphate ⇌ 5-deoxy-D-ribulose 1-phosphate | cytosol | - | (bin_006_contig46_36712_37533_+) or (bin_006_contig46_36506_36664_+) | -
RXN-21316 | 5-deoxy-D-ribulose 1-phosphate ⇌ glycerone phosphate + acetaldehyde | cytosol | - | - | -

Genes: bin_006_contig46_36712_37533_+, bin_006_contig46_36506_36664_+, bin_006_contig46_35365_36390_-, bin_006_contig46_35192_35347_-, bin_006_contig64_381302_382048_-

Subsystem: 5'-deoxyadenosine degradation II